MetaCyc:L-aspartate degradation I in an organism or community that the file does not name
Subsystem of Model Exported from COBRA Toolbox (emilpaulitz/PCM), a genome-scale metabolic model of an organism or community that the file does not name. It holds 4 reactions and 2 genes.

- alpha-Ketoglutarate, 2-Oxoglutarate + Aspartate + 0.0205236 prot_G00537 -> Glutamate + Oxaloacetate in the chloroplast. L-Aspartate:2-oxoglutarate aminotransferase (EC 2.6.1.1), encoded by ATBay_0_2G22120.
- Glutamate + Oxaloacetate + 0.0205236 prot_G00537 -> alpha-Ketoglutarate, 2-Oxoglutarate + Aspartate in the chloroplast. L-Aspartate:2-oxoglutarate aminotransferase (reversible) (EC 2.6.1.1), encoded by ATBay_0_2G22120.
- alpha-Ketoglutarate, 2-Oxoglutarate + Aspartate + 0.0205773 prot_G01087 -> Glutamate + Oxaloacetate in the chloroplast. L-Aspartate:2-oxoglutarate aminotransferase (EC 2.6.1.1), encoded by ATBay_0_4G38970.
- Glutamate + Oxaloacetate + 0.0205773 prot_G01087 -> alpha-Ketoglutarate, 2-Oxoglutarate + Aspartate in the chloroplast. L-Aspartate:2-oxoglutarate aminotransferase (reversible) (EC 2.6.1.1), encoded by ATBay_0_4G38970.